# Nitrogen cycle - Aliinostoc sp. HNIBRCY26
KEGG pathway alih01310
Organism: Aliinostoc sp. HNIBRCY26 (Prokaryotes > Bacteria > Cyanobacteriota > Aliinostoc)
Genes are placed on KEGG's reference pathway by orthology. The organism may not use every step.
Only part of this genome's gene assignments is listed here.
Class: Pathway map

Reactions
- Nitrogen => Ammonia. 16 ATP + Nitrogen + 8 Reduced ferredoxin + 8 H+ + 16 H2O <=> 16 Orthophosphate + 16 ADP + 8 Oxidized ferredoxin + 2 Ammonia + Hydrogen (R05185, EC 1.18.6.1). Catalysed by nitrogenase molybdenum-iron protein alpha chain: nifD (ACQFX9_30065); nitrogenase iron protein NifH: nifH (ACQFX9_11550), nifH (ACQFX9_11625), nifH (ACQFX9_30060).
- Nitrogen => Ammonia. 12 Reduced ferredoxin + 12 H+ + Nitrogen + 40 ATP + 40 H2O <=> 12 Oxidized ferredoxin + 3 Hydrogen + 2 Ammonia + 40 ADP + 40 Orthophosphate (R12084, EC 1.18.6.2). Catalysed by vanadium-dependent nitrogenase beta chain: vnfK (ACQFX9_11400).
